Exopolysaccharide biosynthesis - Leptotrichia sp. oral taxon 847
KEGG pathway lot00543
Organism: Leptotrichia sp. oral taxon 847 (Prokaryotes > Bacteria > Fusobacteriota > Leptotrichia)
Projected from a reference pathway through KEGG orthologs, so not all of it need apply to this organism.
Only part of this genome's gene assignments is listed here.
Class: Metabolism > Glycan biosynthesis and metabolism

Extracellular polysaccharides or exopolysaccharides (EPS) are diverse macromolecules synthesized by microorganisms and secreted into the surrounding environment. Major parts of biofilms for bacterial communities are formed by exopolysaccharides, such as colonic acid, alginate, Psl polysaccharide, poly-N-acetyl-glucosamine and vibrio polysaccharide. Other examples of EPSs include amylovoran and stewartan in plant-pathogenic bacteria, as well as industrially used xanthan.

Genes:
- AXF11_06125: serine acetyltransferase [K00640; EC 2.3.1.30]
